Galactose metabolism - Streptomyces sp. CMC78
KEGG pathway stcm00052
Organism: Streptomyces sp. CMC78 (Prokaryotes > Bacteria > Actinomycetota > Streptomyces)
Genes are placed on KEGG's reference pathway by orthology. The organism may not use every step.
Only part of this genome's gene assignments is listed here.
Class: Metabolism > Carbohydrate metabolism

Galactose degradation, Leloir pathway, galactose => alpha-D-glucose-1P (module M00632, complete in this genome)
(1) D-Galactose <=> alpha-D-Galactose (R10619, EC 5.1.3.3). Catalysed by aldose 1-epimerase: SCMC78_70510.
(2) alpha-D-Galactose => alpha-D-Galactose 1-phosphate. ATP + alpha-D-Galactose <=> ADP + alpha-D-Galactose 1-phosphate (R01092, EC 2.7.1.6). Catalysed by galactokinase: galK (SCMC78_45020).
(3) alpha-D-Galactose 1-phosphate + UDP-glucose <=> UDP-alpha-D-galactose + D-Glucose 1-phosphate. Reaction R00955.
(4) UDP-alpha-D-galactose <=> UDP-glucose. UDP-glucose <=> UDP-alpha-D-galactose (R00291, EC 5.1.3.2). Catalysed by UDP-glucose 4-epimerase: galE_1 (SCMC78_06760), SCMC78_41710, galE_2 (SCMC78_45010), galE_3 (SCMC78_51290).

Further reactions
  D-Galactose <=> D-Tagatose (R13545, EC 5.3.1.4). Catalysed by L-arabinose isomerase: araA (SCMC78_68120).
  alpha-D-Glucose <=> alpha-D-Glucose 6-phosphate. ATP + alpha-D-Glucose <=> ADP + alpha-D-Glucose 6-phosphate (R01786, EC 2.7.1.2). Catalysed by glucokinase: SCMC78_10140, SCMC78_40740.
  Galactan => D-Galactose. Galactan + H2O <=> D-Galactose + Galactan (R01105, EC 3.2.1.23). Catalysed by beta-galactosidase: SCMC78_57660.
  D-Glucose 1-phosphate <=> UDP-glucose. UTP + D-Glucose 1-phosphate <=> Diphosphate + UDP-glucose (R00289, EC 2.7.7.9). Catalysed by UTP--glucose-1-phosphate uridylyltransferase: galU (SCMC78_43660).
  D-Glucose 1-phosphate <=> alpha-D-Glucose 6-phosphate (R00959, EC 5.4.2.2). Catalysed by phosphoglucomutase: pgm (SCMC78_71600).

Modules complete in this genome
  Galactose degradation, Leloir pathway, galactose => alpha-D-glucose-1P (M00632)
  UDP-Gal biosynthesis, Gal => UDP-Gal (M00554)
